1262887.0 (lanl/friendlyNets): Galactose metabolism
Organism: Eubacterium sp. CAG:252
5 reactions and 9 genes.
The model file names no subsystems; reactions are grouped by the subsystem or pathway that their identifiers have in BiGG, VMH, KEGG or MetaCyc, so a group may be only a fragment of its pathway.

1. UDPglucose 4-epimerase, EC 5.1.3.2
   UDP-glucose <=> UDP-galactose  (cytosol)
   Genes: CDB68714.1 or CDB68550.1 or CDB68069.1

2. UDP-D-galactopyranose furanomutase, EC 5.4.99.9
   UDP-galactose <=> UDP-D-galacto-1,4-furanose  (cytosol)
   Genes: CDB67792.1

3. Galactitol-1-phosphate:NAD oxidoreductase, EC 1.1.1.-, 1.1.1.251
   NAD + Galactitol 1-phosphate <=> NADH + H+ + D-Tagatose 6-phosphate  (cytosol)
   Genes: CDB69182.1

4. ATP:D-tagatose-6-phosphate 1-phosphotransferase, EC 2.7.1.11, 2.7.1.144, 2.7.1.56
   D-Tagatose 6-phosphate + ATP => D-Tagatose 1,6-biphosphate + ADP + H+  (cytosol)
   Genes: CDB68691.1 or CDB69035.1

5. ATP:D-galactose 1-phosphotransferase, EC 2.7.1.6
   Galactose + ATP => D-Galactose 1-phosphate + ADP + H+  (cytosol)
   Genes: CDB69167.1 or CDB68548.1

Genes: CDB68691.1, CDB69035.1, CDB68714.1, CDB68550.1, CDB68069.1, CDB67792.1, CDB69182.1, CDB69167.1, CDB68548.1